One subsystem of KBase model GCF_000214435.1, a genome-scale metabolic model of Desulfotomaculum nigrificans CO-1-SRB: 8 reactions and 6 genes.
The model file names no subsystems; reactions are grouped by the subsystem or pathway that their identifiers have in BiGG, VMH, KEGG or MetaCyc, so a group may be only a fragment of its pathway.

1. acetyl-CoA:3-methyl-2-oxobutanoate C-acetyltransferase (thioester-hydrolysing, carboxymethyl-forming), EC 2.3.3.13, 4.1.3.12
   H2O + Acetyl-CoA + 3-Methyl-2-oxobutanoate → CoA + H+ + 2-Isopropylmalate  (cytosol)
   Genes: DESCA_RS01495

2. 2-Isopropylmalate hydro-lyase, EC 4.2.1.33
   2-Isopropylmalate ⇌ H2O + 2-Isopropylmaleate  (cytosol)
   Genes: DESCA_RS01505 or DESCA_RS01500 or (DESCA_RS01500 and DESCA_RS01505)

3. 3-Isopropylmalate hydro-lyase, EC 4.2.1.33
   3-Isopropylmalate ⇌ H2O + 2-Isopropylmaleate  (cytosol)
   Genes: DESCA_RS01505 or DESCA_RS01500 or (DESCA_RS01500 and DESCA_RS01505)

4. (S)-2-Aceto-2-hydroxybutanoate:NADP+ oxidoreductase (isomerizing), EC 1.1.1.86, 5.4.99.3
   2-Aceto-2-hydroxybutanoate ⇌ (R)-3-Hydroxy-3-methyl-2-oxopentanoate  (cytosol)
   Genes: DESCA_RS01485

5. (R)-2,3-Dihydroxy-3-methylpentanoate:NADP+ oxidoreductase (isomerizing), EC 1.1.1.86
   NADP + 2,3-Dihydroxy-3-methylvalerate ⇌ NADPH + H+ + (R)-3-Hydroxy-3-methyl-2-oxopentanoate  (cytosol)
   Genes: DESCA_RS01485

6. 3-Isopropylmalate:NAD+ oxidoreductase, EC 1.1.1.85
   NAD + 3-Isopropylmalate ⇌ NADH + H+ + 2-isopropyl-3-oxosuccinate  (cytosol)
   Genes: DESCA_RS01510

7. (R)-2,3-Dihydroxy-3-methylpentanoate hydro-lyase, EC 4.2.1.9
   2,3-Dihydroxy-3-methylvalerate → H2O + 3MOP  (cytosol)
   Genes: DESCA_RS01470

8. (R)-2,3-Dihydroxy-3-methylbutanoate:NADP+ oxidoreductase (isomerizing), EC 1.1.1.86
   NADP + 2,3-Dihydroxy-isovalerate ⇌ NADPH + H+ + 2-Oxo-3-hydroxyisovalerate  (cytosol)
   Genes: DESCA_RS01485

Subsystem: Valine, leucine and isoleucine biosynthesis